P. pastoris model iMT1026 v3 (bcoltman/Kphaffii_NearZero), a genome-scale metabolic model of Komagataella phaffii GS115: subsystems with one or two reactions

1. panthetheine-phosphate adenylyltransferase, EC 2.7.7.3
   H+ + ATP + Pantetheine 4'-phosphate => Diphosphate + Dephospho-CoA  (mitochondria)
Subsystem: Pantothenate and COA Biosynthesis

1. L-asparaginase, extracellular, EC 3.5.1.1
   H2O + L-Asparagine => Ammonium + L-Aspartate  (extracellular space)
   Genes: PAS_chr2-2_0481
2. L-asparaginase, EC 3.5.1.1
   H2O + L-Asparagine => Ammonium + L-Aspartate  (cytosol)
   Genes: PAS_chr3_0591 or PAS_chr2-2_0481
Subsystem: Asparagine metabolism

1. urea carboxylase, EC 6.3.4.6
   ATP + Bicarbonate + Urea <=> H+ + Phosphate + Allophanate + ADP  (cytosol)
   Genes: PAS_chr4_0173
2. allophanate hydrolase, EC 3.5.1.54
   H2O + 3 H+ + Allophanate => 2 CO2 + 2 Ammonium  (cytosol)
   Genes: PAS_chr4_0173
Subsystem: Nitrogen Metabolism